Porphyrin metabolism - Planctomyces sp. SH-PL14
KEGG pathway pls00860
Organism: Planctomyces sp. SH-PL14 (Prokaryotes > Bacteria > Planctomycetota > Planctomyces)
Derived from the reference map by orthology, which does not show that the pathway is active here.
Class: Metabolism > Metabolism of cofactors and vitamins

Heme biosynthesis, bacteria, glutamyl-tRNA => coproporphyrin III => heme (module M00926, complete in this genome)
1) L-Glutamyl-tRNA(Glu) => (S)-4-Amino-5-oxopentanoate. L-Glutamyl-tRNA(Glu) + NADPH + H+ <=> (S)-4-Amino-5-oxopentanoate + tRNA(Glu) + NADP+ (R04109, EC 1.2.1.70). Catalysed by glutamyl-tRNA reductase: hemA (VT03_07510).
2) (S)-4-Amino-5-oxopentanoate => 5-Aminolevulinate. 5-Aminolevulinate <=> (S)-4-Amino-5-oxopentanoate (R02272, EC 5.4.3.8). Catalysed by glutamate-1-semialdehyde 2,1-aminomutase: hemL (VT03_26015), kat (VT03_23380).
3) 5-Aminolevulinate => Porphobilinogen. 2 5-Aminolevulinate <=> Porphobilinogen + 2 H2O (R00036, EC 4.2.1.24). Catalysed by porphobilinogen synthase: hemB (VT03_27505).
4) Porphobilinogen => Hydroxymethylbilane. 4 Porphobilinogen + H2O <=> Hydroxymethylbilane + 4 Ammonia (R00084, EC 2.5.1.61). Catalysed by hydroxymethylbilane synthase: hemC (VT03_07525).
5) Hydroxymethylbilane => Uroporphyrinogen III. Hydroxymethylbilane <=> Uroporphyrinogen III + H2O (R03165, EC 4.2.1.75). Catalysed by uroporphyrinogen-III synthase: VT03_09810; uroporphyrinogen III methyltransferase / synthase: nasF (VT03_32515).
6) Uroporphyrinogen III => Coproporphyrinogen III. Uroporphyrinogen III <=> Coproporphyrinogen III + 4 CO2 (R03197, EC 4.1.1.37). Catalysed by uroporphyrinogen decarboxylase: hemE (VT03_29080).
7) Coproporphyrinogen III => Coproporphyrin III. Coproporphyrinogen III + 3 Oxygen <=> Coproporphyrin III + 3 Hydrogen peroxide (R04178, EC 1.3.3.15). Catalysed by protoporphyrinogen/coproporphyrinogen III oxidase: hemY (VT03_26505).
8) Coproporphyrin III => Fe-coproporphyrin III. Fe-coproporphyrin III + 2 H+ <=> Coproporphyrin III + Fe2+ (R11329, EC 4.99.1.9). Catalysed by protoporphyrin/coproporphyrin ferrochelatase: hemH (VT03_06300).
9) Fe-coproporphyrin III => Heme. Fe-coproporphyrin III + 2 Hydrogen peroxide <=> Heme + 2 CO2 + 4 H2O (R11522, EC 1.3.98.5). Catalysed by hydrogen peroxide-dependent heme synthase: VT03_27570.

Heme biosynthesis, plants and bacteria, glutamate => heme (module M00121, partly present)
1) L-Glutamate => L-Glutamyl-tRNA(Glu). tRNA(Glu) + L-Glutamate + ATP <=> L-Glutamyl-tRNA(Glu) + Diphosphate + AMP (R05578, EC 6.1.1.17). Catalysed by glutamyl-tRNA synthetase: gltX1 (VT03_08640), gltX (VT03_06890).
2) L-Glutamyl-tRNA(Glu) => (S)-4-Amino-5-oxopentanoate. Reaction R04109 (hemA), as in step 1 of module M00926.
3) (S)-4-Amino-5-oxopentanoate => 5-Aminolevulinate. Reaction R02272 (hemL, kat), as in step 2 of module M00926.
4) 5-Aminolevulinate => Porphobilinogen. Reaction R00036 (hemB), as in step 3 of module M00926.
5) Porphobilinogen => Hydroxymethylbilane. Reaction R00084 (hemC), as in step 4 of module M00926.
6) Hydroxymethylbilane => Uroporphyrinogen III. Reaction R03165 (VT03_09810, nasF), as in step 5 of module M00926.
7) Uroporphyrinogen III => Coproporphyrinogen III. Reaction R03197 (hemE), as in step 6 of module M00926.
8) Coproporphyrinogen III => Protoporphyrinogen IX. Reaction R03220 or R06895. No gene is listed for this step.
9) Protoporphyrinogen IX => Protoporphyrin. Protoporphyrinogen IX + 3 Oxygen <=> Protoporphyrin + 3 Hydrogen peroxide (R03222, EC 1.3.3.4). Catalysed by protoporphyrinogen/coproporphyrinogen III oxidase: hemY.
10) Protoporphyrin => Heme. Protoporphyrin + Fe2+ <=> Heme + 2 H+ (R00310, EC 4.98.1.1). Catalysed by protoporphyrin/coproporphyrin ferrochelatase: hemH.

Siroheme biosynthesis, glutamyl-tRNA => siroheme (module M00846, partly present)
1) L-Glutamyl-tRNA(Glu) => (S)-4-Amino-5-oxopentanoate. Reaction R04109 (hemA), as in step 1 of module M00926.
2) (S)-4-Amino-5-oxopentanoate => 5-Aminolevulinate. Reaction R02272 (hemL, kat), as in step 2 of module M00926.
3) 5-Aminolevulinate => Porphobilinogen. Reaction R00036 (hemB), as in step 3 of module M00926.
4) Porphobilinogen => Hydroxymethylbilane. Reaction R00084 (hemC), as in step 4 of module M00926.
5) Hydroxymethylbilane => Uroporphyrinogen III. Reaction R03165 (VT03_09810, nasF), as in step 5 of module M00926.
6) Uroporphyrinogen III => Precorrin 2. 2 S-Adenosyl-L-methionine + Uroporphyrinogen III <=> 2 S-Adenosyl-L-homocysteine + Precorrin 2 (R03194, EC 2.1.1.107). Catalysed by uroporphyrinogen III methyltransferase / synthase: nasF.
7) Precorrin 2 => Sirohydrochlorin. Reaction R03947. No gene is listed for this step.
8) Sirohydrochlorin => Siroheme. Siroheme + 2 H+ <=> Fe2+ + Sirohydrochlorin (R02864, EC 4.99.1.4). Catalysed by sirohydrochlorin ferrochelatase: cbiX (VT03_25555).

Further reactions
  Hydrogenobyrinate a,c diamide => Cob(II)yrinate a,c diamide. Hydrogenobyrinate a,c diamide + Cobalt ion + ATP + H2O <=> Cob(II)yrinate a,c diamide + Orthophosphate + ADP + H+ (R05227, EC 6.6.1.2). Catalysed by cobaltochelatase CobN: cobN (VT03_10655).
  Cob(II)yrinate a,c diamide => Adenosyl cobyrinate a,c diamide. 2 ATP + 2 Cob(II)yrinate a,c diamide + [Reduced NADPH---hemoprotein reductase] <=> 2 Triphosphate + 2 Adenosyl cobyrinate a,c diamide + [Oxidized NADPH---hemoprotein reductase] (R12184, EC 2.5.1.17). Catalysed by cob(I)alamin adenosyltransferase: VT03_28405.
  Cob(I)yrinate a,c diamide => Adenosyl cobyrinate a,c diamide. Cob(I)yrinate a,c diamide + ATP <=> Adenosyl cobyrinate a,c diamide + Triphosphate (R05220, EC 2.5.1.17). Catalysed by cob(I)alamin adenosyltransferase: VT03_28405.
  Uroporphyrinogen I => Coproporphyrinogen I. Uroporphyrinogen I <=> Coproporphyrinogen I + 4 CO2 (R04972, EC 4.1.1.37). Catalysed by uroporphyrinogen decarboxylase: hemE.
  Protoporphyrin => Magnesium protoporphyrin. ATP + Protoporphyrin + Magnesium cation + H2O <=> ADP + Orthophosphate + Magnesium protoporphyrin + 2 H+ (R03877, EC 6.6.1.1). Catalysed by magnesium chelatase subunit I: VT03_24445.
  Fe2+ => Fe3+. Oxygen + 4 Fe2+ + 4 H+ <=> 4 Fe3+ + 2 H2O (R00078, EC 1.16.3.1). Catalysed by bacterioferritin: bfr (VT03_24730).
  Heme => Heme O. Heme + H2O + trans,trans-Farnesyl diphosphate <=> Heme O + Diphosphate (R07411, EC 2.5.1.141). Catalysed by heme o synthase: ctaB (VT03_28900).
  Heme O => Heme A. Heme O + H2O + 2 Acceptor <=> Heme A + 2 Reduced acceptor (R07412, EC 1.17.99.9). Catalysed by heme a synthase: ctaA (VT03_28905).
  Cob(I)alamin => Cobamide coenzyme. ATP + Cob(I)alamin <=> Triphosphate + Cobamide coenzyme (R01492, EC 2.5.1.17). Catalysed by cob(I)alamin adenosyltransferase: VT03_28405.
  Cobinamide => Adenosyl cobinamide. ATP + Cobinamide <=> Triphosphate + Adenosyl cobinamide (R07268, EC 2.5.1.17). Catalysed by cob(I)alamin adenosyltransferase: VT03_28405.

Modules complete in this genome
  Heme biosynthesis, bacteria, glutamyl-tRNA => coproporphyrin III => heme (M00926)
